Aminoacyl-tRNA biosynthesis - Pseudomonas syringae CC1557
KEGG pathway psyr00970
Organism: Pseudomonas syringae CC1557 (Prokaryotes > Bacteria > other Gammaproteobacteria > Pseudomonas)
Derived from the reference map by orthology, which does not show that the pathway is active here.
Class: Genetic Information Processing > Translation

Reactions
* L-Tyrosine => L-Tyrosyl-tRNA(Tyr). ATP + L-Tyrosine + tRNA(Tyr) <=> AMP + Diphosphate + L-Tyrosyl-tRNA(Tyr) (R02918, EC 6.1.1.1). Catalysed by tyrosyl-tRNA synthetase: N018_02900.
* L-Alanine => L-Alanyl-tRNA. ATP + L-Alanine + tRNA(Ala) <=> AMP + Diphosphate + L-Alanyl-tRNA (R03038, EC 6.1.1.7). Catalysed by alanyl-tRNA synthetase: N018_20750, N018_07640.
* L-Arginine => L-Arginyl-tRNA(Arg). ATP + L-Arginine + tRNA(Arg) <=> AMP + Diphosphate + L-Arginyl-tRNA(Arg) (R03646, EC 6.1.1.19). Catalysed by arginyl-tRNA synthetase: N018_01880.
* L-Asparaginyl-tRNA(Asn) => L-Aspartyl-tRNA(Asn). L-Asparaginyl-tRNA(Asn) + L-Glutamate + Orthophosphate + ADP <=> L-Aspartyl-tRNA(Asn) + L-Glutamine + ATP + H2O (R04212, EC 6.3.5.6). Catalysed by aspartyl-tRNA(Asn)/glutamyl-tRNA(Gln) amidotransferase subunit A: N018_04390, N018_11195; aspartyl-tRNA(Asn)/glutamyl-tRNA(Gln) amidotransferase subunit B: gatB (N018_04385); aspartyl-tRNA(Asn)/glutamyl-tRNA(Gln) amidotransferase subunit C: N018_04395.
* L-Cysteine => L-Cysteinyl-tRNA(Cys). ATP + L-Cysteine + tRNA(Cys) <=> AMP + Diphosphate + L-Cysteinyl-tRNA(Cys) (R03650, EC 6.1.1.16). Catalysed by cysteinyl-tRNA synthetase: N018_05800.
* L-Glutamine => Glutaminyl-tRNA. ATP + L-Glutamine + tRNA(Gln) <=> AMP + Diphosphate + Glutaminyl-tRNA (R03652, EC 6.1.1.18). Catalysed by glutaminyl-tRNA synthetase: N018_05805.
* Glutaminyl-tRNA => L-Glutamyl-tRNA(Gln). Glutaminyl-tRNA + L-Glutamate + Orthophosphate + ADP <=> L-Glutamyl-tRNA(Gln) + L-Glutamine + ATP + H2O (R03905, EC 6.3.5.7). Catalysed by aspartyl-tRNA(Asn)/glutamyl-tRNA(Gln) amidotransferase subunit A: N018_04390, N018_11195; aspartyl-tRNA(Asn)/glutamyl-tRNA(Gln) amidotransferase subunit B: gatB; aspartyl-tRNA(Asn)/glutamyl-tRNA(Gln) amidotransferase subunit C: N018_04395.
* Glycine => Glycyl-tRNA(Gly). ATP + Glycine + tRNA(Gly) <=> AMP + Diphosphate + Glycyl-tRNA(Gly) (R03654, EC 6.1.1.14). Catalysed by glycyl-tRNA synthetase alpha chain: N018_00045; glycyl-tRNA synthetase beta chain: glyS (N018_00040).
* L-Histidine => L-Histidyl-tRNA(His). ATP + L-Histidine + tRNA(His) <=> AMP + Diphosphate + L-Histidyl-tRNA(His) (R03655, EC 6.1.1.21). Catalysed by histidyl-tRNA synthetase: hisS (N018_19450).
* L-Isoleucine => L-Isoleucyl-tRNA(Ile). ATP + L-Isoleucine + tRNA(Ile) <=> AMP + Diphosphate + L-Isoleucyl-tRNA(Ile) (R03656, EC 6.1.1.5). Catalysed by isoleucyl-tRNA synthetase: ileS (N018_22085), ileS (N018_12870).
* L-Leucine => L-Leucyl-tRNA. ATP + L-Leucine + tRNA(Leu) <=> AMP + Diphosphate + L-Leucyl-tRNA (R03657, EC 6.1.1.4). Catalysed by leucyl-tRNA synthetase: leuS (N018_22565).
* L-Lysine => L-Lysyl-tRNA. ATP + L-Lysine + tRNA(Lys) <=> AMP + Diphosphate + L-Lysyl-tRNA (R03658, EC 6.1.1.6). Catalysed by lysyl-tRNA synthetase, class II: N018_19145.
* L-Methionine => L-Methionyl-tRNA. ATP + L-Methionine + tRNA(Met) <=> AMP + Diphosphate + L-Methionyl-tRNA (R03659, EC 6.1.1.10). Catalysed by methionyl-tRNA synthetase: N018_13485, metG (N018_06090).
* L-Methionyl-tRNA + 10-Formyltetrahydrofolate <=> Tetrahydrofolate + N-Formylmethionyl-tRNA (R03940, EC 2.1.2.9). Catalysed by methionyl-tRNA formyltransferase: N018_00075.
* L-Phenylalanine => L-Phenylalanyl-tRNA(Phe). ATP + L-Phenylalanine + tRNA(Phe) <=> AMP + Diphosphate + L-Phenylalanyl-tRNA(Phe) (R03660, EC 6.1.1.20). Catalysed by phenylalanyl-tRNA synthetase alpha chain: N018_10160; phenylalanyl-tRNA synthetase beta chain: N018_10165.
* L-Proline => L-Prolyl-tRNA(Pro). ATP + L-Proline + tRNA(Pro) <=> AMP + Diphosphate + L-Prolyl-tRNA(Pro) (R03661, EC 6.1.1.15). Catalysed by prolyl-tRNA synthetase: N018_18670.
* L-Serine => L-Seryl-tRNA(Ser). ATP + L-Serine + tRNA(Ser) <=> AMP + Diphosphate + L-Seryl-tRNA(Ser) (R03662, EC 6.1.1.11). Catalysed by seryl-tRNA synthetase: N018_15960.
* L-Threonine => L-Threonyl-tRNA(Thr). ATP + L-Threonine + tRNA(Thr) <=> AMP + Diphosphate + L-Threonyl-tRNA(Thr) (R03663, EC 6.1.1.3). Catalysed by threonyl-tRNA synthetase: thrS (N018_10140).
* L-Tryptophan => L-Tryptophanyl-tRNA(Trp). ATP + L-Tryptophan + tRNA(Trp) <=> AMP + Diphosphate + L-Tryptophanyl-tRNA(Trp) (R03664, EC 6.1.1.2). Catalysed by tryptophanyl-tRNA synthetase: N018_04595.
* L-Valine => L-Valyl-tRNA(Val). ATP + L-Valine + tRNA(Val) <=> AMP + Diphosphate + L-Valyl-tRNA(Val) (R03665, EC 6.1.1.9). Catalysed by valyl-tRNA synthetase: N018_20215.
* L-Aspartate => L-Aspartyl-tRNA(Asp). tRNA(Asp) + L-Aspartate + ATP <=> L-Aspartyl-tRNA(Asp) + Diphosphate + AMP (R05577, EC 6.1.1.12). Catalysed by aspartyl-tRNA synthetase: N018_18630.
* L-Glutamate => L-Glutamyl-tRNA(Glu). tRNA(Glu) + L-Glutamate + ATP <=> L-Glutamyl-tRNA(Glu) + Diphosphate + AMP (R05578, EC 6.1.1.17). Catalysed by glutamyl-tRNA synthetase: N018_09195.
* L-Serine => L-Seryl-tRNA(Sec). ATP + L-Serine + tRNA(Sec) <=> AMP + Diphosphate + L-Seryl-tRNA(Sec) (R08218, EC 6.1.1.11). Catalysed by seryl-tRNA synthetase: N018_15960.

Other genes on the map
* N018_09200: tRNA-Ala [K14218]
* N018_09210: tRNA-Ala [K14218]
* N018_02915: tRNA-Ala [K14218]
* N018_03815: tRNA-Ala [K14218]
* N018_21420: tRNA-Ala [K14218]
* N018_16180: tRNA-Ala [K14218]
* N018_25300: tRNA-Ala [K14218]
* N018_07695: tRNA-Arg [K14219]
* N018_17555: tRNA-Arg [K14219]
* N018_24565: tRNA-Arg [K14219]
* N018_07660: tRNA-Arg [K14219]
* N018_07665: tRNA-Arg [K14219]
* N018_11100: tRNA-Asn [K14220]
* N018_21975: tRNA-Asn [K14220]
* N018_17915: tRNA-Asp [K14221]
* N018_17920: tRNA-Asp [K14221]
* N018_18295: tRNA-Asp [K14221]
* N018_12955: tRNA-Cys [K14222]
* N018_20930: tRNA-Gln [K14223]
* N018_07375: tRNA-Glu [K14224]
* N018_07385: tRNA-Glu [K14224]
* N018_09205: tRNA-Glu [K14224]
* N018_09215: tRNA-Glu [K14224]
* N018_02950: tRNA-Gly [K14225]
* N018_07380: tRNA-Gly [K14225]
* N018_07390: tRNA-Gly [K14225]
* N018_12040: tRNA-Gly [K14225]
* N018_05575: tRNA-Gly [K14225]
* N018_17550: tRNA-His [K14226]
* N018_02910: tRNA-Ile [K14227]
* N018_25305: tRNA-Ile [K14227]
* N018_03810: tRNA-Ile [K14227]
* N018_21425: tRNA-Ile [K14227]
* N018_16185: tRNA-Ile [K14227]
* N018_04295: tRNA-Leu [K14228]
* N018_19565: tRNA-Leu [K14228]
* N018_13425: tRNA-Leu [K14228]
* N018_17545: tRNA-Leu [K14228]
* N018_23190: tRNA-Leu [K14228]
* N018_23195: tRNA-Leu [K14228]
* N018_18560: tRNA-Lys [K14229]
* N018_21965: tRNA-Lys [K14229]
* N018_21085: tRNA-Met [K14230]
* N018_02525: tRNA-Met [K14230]
* N018_04300: tRNA-Met [K14230]
* N018_18685: tRNA-Met [K14230]
* N018_18690: tRNA-Met [K14230]
* N018_00955: tRNA-Phe [K14231]
* N018_21960: tRNA-Pro [K14232]
* N018_21970: tRNA-Pro [K14232]
* N018_10180: tRNA-Pro [K14232]
* N018_15895: tRNA-Ser [K14233]
* N018_08790: tRNA-Ser [K14233]
* N018_18460: tRNA-Ser [K14233]
* N018_07655: tRNA-Ser [K14233]
* N018_24835: tRNA-Thr [K14234]
* N018_02955: tRNA-Thr [K14234]
* N018_02960: tRNA-Trp [K14235]
* N018_02945: tRNA-Tyr [K14236]
* N018_17925: tRNA-Val [K14237]
* N018_15160: tRNA-Val [K14237]
* N018_15165: tRNA-Val [K14237]

Compounds on the reference map, across all species
L-Glutamate; Glycine; L-Alanine; L-Lysine; L-Aspartate; L-Arginine; L-Glutamine; L-Serine; L-Methionine; L-Tryptophan; L-Phenylalanine; L-Tyrosine; L-Cysteine; Tetrahydrofolate; L-Leucine; L-Histidine; L-Proline; L-Asparagine; L-Valine; L-Threonine; 10-Formyltetrahydrofolate; L-Isoleucine; L-Alanyl-tRNA; O-Phospho-L-serine; L-Lysyl-tRNA; L-Leucyl-tRNA; L-Arginyl-tRNA(Arg); Glutaminyl-tRNA; Glycyl-tRNA(Gly); L-Methionyl-tRNA; L-Seryl-tRNA(Ser); L-Valyl-tRNA(Val); L-Prolyl-tRNA(Pro); L-Tyrosyl-tRNA(Tyr); L-Aspartyl-tRNA(Asp); L-Glutamyl-tRNA(Glu); L-Histidyl-tRNA(His); L-Threonyl-tRNA(Thr); L-Cysteinyl-tRNA(Cys); L-Isoleucyl-tRNA(Ile); N-Formylmethionyl-tRNA; L-Asparaginyl-tRNA(Asn); L-Phenylalanyl-tRNA(Phe); L-Tryptophanyl-tRNA(Trp); L-Glutamyl-tRNA(Gln); L-Aspartyl-tRNA(Asn); L-Seryl-tRNA(Sec); L-Selenocysteinyl-tRNA(Sec); L-Pyrrolysine; O-Phosphoseryl-tRNA(Sec); O-Phosphoseryl-tRNA(Cys); L-Pyrrolysyl-tRNA(Pyl)

Related pathways
* Alanine, aspartate and glutamate metabolism; Glycine, serine and threonine metabolism; Cysteine and methionine metabolism; Valine, leucine and isoleucine biosynthesis; Lysine biosynthesis; Arginine and proline metabolism; Histidine metabolism; Tryptophan metabolism; Phenylalanine, tyrosine and tryptophan biosynthesis
